Fatty Acid Degradation in Obesumbacterium proteus DSM 2777
Subsystem of EMBL GEMs Obesumbacterium proteus DSM 2777, a genome-scale metabolic model of Obesumbacterium proteus DSM 2777. It holds 3 reactions and 4 genes.
The model file names no subsystems; reactions are grouped by the subsystem or pathway that their identifiers have in BiGG, VMH, KEGG or MetaCyc, so a group may be only a fragment of its pathway.

- Crotonoyl-CoA + H+ + NADH -> Butanoyl-CoA + NAD+ in the cytosol. Acyl-CoA dehydrogenase (butanoyl-CoA) (EC 1.3.99.2), encoded by caiA or WP_061554578.1.
- H+ + Trans-Hex-2-enoyl-CoA + NADH -> Hexanoyl-CoA (n-C6:0CoA) + NAD+ in the cytosol. Acyl-CoA dehydrogenase (hexanoyl-CoA) (EC 1.3.1.44), encoded by caiA or WP_061553622.1.
- ATP + CoA + Tetradecanoate (n-C14:0) -> AMP + Diphosphate + Tetradecanoyl-CoA (n-C14:0CoA) in the cytosol. Fatty acid  CoA ligase  tetradecanoate, encoded by WP_071889892.1.

Genes: caiA, WP_061554578.1, WP_061553622.1, WP_071889892.1